One subsystem of Arnold2014_fum2_Cold_Loopless_Cyclic (HAHerrmann/FluxSamplingCol0Fum2), a genome-scale metabolic model of Arabidopsis thaliana: 1 reaction.

Boundary reactions, cytosol, both ways: H+, proton.

Subsystem: im-/export